Metabolic pathways - Pseudomonas sp. AN-1 (part 4 of 9)
KEGG pathway psao01100
Organism: Pseudomonas sp. AN-1 (Prokaryotes > Bacteria > other Gammaproteobacteria > Pseudomonas)
Projected from a reference pathway through KEGG orthologs, so not all of it need apply to this organism.
Only part of this genome's gene assignments is listed here.

[UDP-L-FucNAc biosynthesis, UDP-GlcNAc => UDP-L-FucNAc (module M00923, complete in this genome)]
1. UDP-N-acetyl-alpha-D-glucosamine <=> UDP-2-acetamido-2,6-dideoxy-beta-L-arabino-hexos-4-ulose. UDP-N-acetyl-alpha-D-glucosamine <=> UDP-2-acetamido-2,6-dideoxy-beta-L-arabino-hexos-4-ulose + H2O (R09697, EC 4.2.1.115). Catalysed by UDP-N-acetylglucosamine 4,6-dehydratase: SK095_08470.
2. UDP-2-acetamido-2,6-dideoxy-beta-L-arabino-hexos-4-ulose <=> UDP-2-acetamido-2,6-dideoxy-beta-L-lyxo-4-hexulose (R12553, EC 1.1.1.367). Catalysed by UDP-2-acetamido-2,6-beta-L-arabino-hexul-4-ose reductase: SK095_08475.
3. UDP-2-acetamido-2,6-dideoxy-beta-L-lyxo-4-hexulose <=> UDP-2-acetamido-2,6-dideoxy-beta-L-talose. UDP-2-acetamido-2,6-dideoxy-beta-L-lyxo-4-hexulose + NADPH + H+ <=> UDP-2-acetamido-2,6-dideoxy-beta-L-talose + NADP+ (R12552, EC 1.1.1.367). Catalysed by UDP-2-acetamido-2,6-beta-L-arabino-hexul-4-ose reductase: SK095_08475.
4. UDP-2-acetamido-2,6-dideoxy-beta-L-talose <=> UDP-N-acetyl-beta-L-fucosamine (R10676, EC 5.1.3.28). Catalysed by UDP-N-acetyl-L-fucosamine synthase: wecB (SK095_08480).

[Guanine ribonucleotide degradation, GMP => Urate (module M00959, complete in this genome)]
1. GMP <=> Guanosine. GMP + H2O <=> Guanosine + Orthophosphate (R01227, EC 3.1.3.5, 3.1.3.-). Catalysed by 5'/3'-nucleotidase: surE; GMP/IMP 5'-nucleotidase: yrfG.
2. Guanosine <=> Guanine. Guanosine + Orthophosphate <=> Guanine + alpha-D-Ribose 1-phosphate (R02147, EC 2.4.2.1). Catalysed by purine-nucleoside/S-methyl-5'-thioadenosine phosphorylase / adenosine deaminase: pgeF; purine/pyrimidine-nucleoside phosphorylase: SK095_01765.
3. Guanine <=> Xanthine. Guanine + H2O <=> Xanthine + Ammonia (R01676, EC 3.5.4.3). Catalysed by guanine deaminase: guaD (SK095_04240).
4. Xanthine <=> Urate. Reaction R02103 (xdhA, xdhB), as in step 7 of module M00958.

[UDP-GalNAcA biosynthesis, UDP-GlcNAc => UDP-GalNAcA (module M01036, complete in this genome)]
1. UDP-N-acetyl-alpha-D-glucosamine <=> UDP-N-acetyl-2-amino-2-deoxy-D-glucuronate. UDP-N-acetyl-alpha-D-glucosamine + 2 NAD+ + H2O <=> UDP-N-acetyl-2-amino-2-deoxy-D-glucuronate + 2 NADH + 2 H+ (R00421, EC 1.1.1.136). Catalysed by UDP-N-acetyl-D-glucosamine/UDP-N-acetyl-D-galactosamine dehydrogenase: tviB (SK095_08280).
2. UDP-N-acetyl-2-amino-2-deoxy-D-glucuronate <=> UDP-N-acetyl-D-galactosaminuronic acid (R08706, EC 5.1.3.45). Catalysed by UDP-N-acetylglucosamine/UDP-N-acetyl-alpha-D-glucosaminouronate 4-epimerase: SK095_08285.
3. From the substrate of step 1: UDP-N-acetyl-alpha-D-glucosamine <=> UDP-N-acetyl-D-galactosamine (R00418, EC 5.1.3.7). Catalysed by UDP-N-acetylglucosamine/UDP-N-acetyl-alpha-D-glucosaminouronate 4-epimerase: SK095_08285.
4. UDP-N-acetyl-D-galactosamine <=> UDP-N-acetyl-D-galactosaminuronic acid. UDP-N-acetyl-D-galactosamine + 2 NAD+ + H2O <=> UDP-N-acetyl-D-galactosaminuronic acid + 2 NADH + 2 H+ (R06894, EC 1.1.1.-). Catalysed by UDP-N-acetyl-D-glucosamine/UDP-N-acetyl-D-galactosamine dehydrogenase: tviB.

[GDP-L-Col biosynthesis, GDP-Man => GDP-L-Col (module M01017, complete in this genome)]
1. GDP-mannose <=> GDP-4-dehydro-6-deoxy-D-mannose. GDP-mannose <=> GDP-4-dehydro-6-deoxy-D-mannose + H2O (R00888, EC 4.2.1.47). Catalysed by GDPmannose 4,6-dehydratase: gmd (SK095_18580).
2. GDP-4-dehydro-6-deoxy-D-mannose <=> GDP-4-dehydro-3,6-dideoxy-alpha-D-mannose. GDP-4-dehydro-6-deoxy-D-mannose + L-Glutamate <=> GDP-4-dehydro-3,6-dideoxy-alpha-D-mannose + 2-Oxoglutarate + Ammonia (R11409, EC 4.2.1.168). Catalysed by GDP-4-dehydro-6-deoxy-alpha-D-mannose 3-dehydratase: SK095_18570.
3. GDP-4-dehydro-3,6-dideoxy-alpha-D-mannose <=> GDP-beta-L-colitose. GDP-beta-L-colitose + NAD+ <=> GDP-4-dehydro-3,6-dideoxy-alpha-D-mannose + NADH + H+ (R10420, EC 1.1.1.356). Catalysed by GDP-L-colitose synthase: SK095_18575. Alternatively: GDP-beta-L-colitose + NADP+ <=> GDP-4-dehydro-3,6-dideoxy-alpha-D-mannose + NADPH + H+ (R10421, EC 1.1.1.356). Catalysed by GDP-L-colitose synthase: SK095_18575.

[UDP-MurNAc biosynthesis, anhMurNAc => UDP-MurNAc (module M00996, complete in this genome)]
1. 1,6-Anhydro-N-acetyl-beta-muramate <=> N-Acetylmuramic acid 6-phosphate. ATP + 1,6-Anhydro-N-acetyl-beta-muramate + H2O <=> ADP + N-Acetylmuramic acid 6-phosphate (R12755, EC 2.7.1.170). Catalysed by anhydro-N-acetylmuramic acid kinase: SK095_16340.
2. N-Acetylmuramic acid 6-phosphate <=> N-Acetylmuramate. N-Acetylmuramic acid 6-phosphate + H2O <=> N-Acetylmuramate + Orthophosphate (R11785, EC 3.1.3.105). Catalysed by N-acetyl-D-muramate 6-phosphate phosphatase: mupP (SK095_10725).
3. N-Acetylmuramate <=> N-Acetylmuramic acid alpha-1-phosphate. N-Acetylmuramate + ATP <=> N-Acetylmuramic acid alpha-1-phosphate + ADP (R11024, EC 2.7.1.221). Catalysed by N-acetylmuramate 1-kinase: SK095_16205.
4. N-Acetylmuramic acid alpha-1-phosphate <=> UDP-N-acetylmuramate. N-Acetylmuramic acid alpha-1-phosphate + UTP <=> UDP-N-acetylmuramate + Diphosphate (R11025, EC 2.7.7.99). Catalysed by N-acetyl-alpha-D-muramate 1-phosphate uridylyltransferase: SK095_16210.

[Serine biosynthesis, glycerate-3P => serine (module M00020, complete in this genome)]
1. 3-Phospho-D-glycerate <=> 3-Phosphonooxypyruvate. 3-Phospho-D-glycerate + NAD+ <=> 3-Phosphonooxypyruvate + NADH + H+ (R01513, EC 1.1.1.95). Catalysed by D-3-phosphoglycerate dehydrogenase / 2-oxoglutarate reductase: serA (SK095_17235).
2. 3-Phosphonooxypyruvate <=> O-Phospho-L-serine. O-Phospho-L-serine + 2-Oxoglutarate <=> 3-Phosphonooxypyruvate + L-Glutamate (R04173, EC 2.6.1.52). Catalysed by phosphoserine aminotransferase: serC.
3. O-Phospho-L-serine <=> L-Serine. O-Phospho-L-serine + H2O <=> L-Serine + Orthophosphate (R00582, EC 3.1.3.3). Catalysed by phosphoserine phosphatase: serB (SK095_18715); phosphoserine / homoserine phosphotransferase: thrH.

[Phenylalanine biosynthesis, chorismate => phenylpyruvate => phenylalanine (module M00024, complete in this genome)]
1. Chorismate <=> Prephenate (R01715, EC 5.4.99.5). Catalysed by chorismate mutase / prephenate dehydratase: pheA (SK095_10695).
2. Prephenate <=> Phenylpyruvate. Prephenate <=> Phenylpyruvate + H2O + CO2 (R01373, EC 4.2.1.51). Catalysed by chorismate mutase / prephenate dehydratase: pheA.
3. Phenylpyruvate <=> L-Phenylalanine. L-Phenylalanine + 2-Oxoglutarate <=> Phenylpyruvate + L-Glutamate (R00694, EC 2.6.1.1, 2.6.1.57, 2.6.1.9). Catalysed by aspartate aminotransferase: SK095_04205; histidinol-phosphate aminotransferase: hisC; aromatic-amino-acid transaminase: SK095_00755.

[Tyrosine biosynthesis, chorismate => arogenate => tyrosine (module M00040, complete in this genome)]
1. Chorismate <=> Prephenate. Reaction R01715 (pheA), as in step 1 of module M00024.
2. Prephenate <=> L-Arogenate. Oxaloacetate + L-Arogenate <=> L-Aspartate + Prephenate (R01731, EC 2.6.1.57). Catalysed by aromatic-amino-acid transaminase: SK095_00755.
3. L-Arogenate <=> L-Tyrosine. L-Arogenate + NAD+ <=> L-Tyrosine + CO2 + NADH + H+ (R00732, EC 1.3.1.43). Catalysed by cyclohexadieny/prephenate dehydrogenase / 3-phosphoshikimate 1-carboxyvinyltransferase: SK095_10685.

[Proline biosynthesis, glutamate => proline (module M00015, complete in this genome)]
1. L-Glutamate <=> L-Glutamyl 5-phosphate. ATP + L-Glutamate <=> ADP + L-Glutamyl 5-phosphate (R00239, EC 2.7.2.11). Catalysed by glutamate 5-kinase: proB (SK095_12770).
2. L-Glutamyl 5-phosphate <=> L-Glutamate 5-semialdehyde. L-Glutamate 5-semialdehyde + Orthophosphate + NADP+ <=> L-Glutamyl 5-phosphate + NADPH + H+ (R03313, EC 1.2.1.41). Catalysed by glutamate-5-semialdehyde dehydrogenase: SK095_11725.
3. L-Glutamate 5-semialdehyde <=> (S)-1-Pyrroline-5-carboxylate. L-Glutamate 5-semialdehyde <=> (S)-1-Pyrroline-5-carboxylate + H2O (R03314). Non-enzymatic.
4. (S)-1-Pyrroline-5-carboxylate <=> L-Proline. L-Proline + NADP+ <=> (S)-1-Pyrroline-5-carboxylate + NADPH + H+ (R01251, EC 1.5.1.2). Catalysed by pyrroline-5-carboxylate reductase: proC (SK095_13455).

[UDP-Glc biosynthesis, Glc => UDP-Glc (module M00549, complete in this genome)]
1. alpha-D-Glucose <=> alpha-D-Glucose 6-phosphate. Reaction R01786 (SK095_10825), as in step 1 of module M00001.
2. alpha-D-Glucose 6-phosphate <=> D-Glucose 1-phosphate. D-Glucose 1-phosphate <=> alpha-D-Glucose 6-phosphate (R00959, EC 5.4.2.2). Catalysed by phosphomannomutase / phosphoglucomutase: SK095_15640.
3. D-Glucose 1-phosphate <=> UDP-glucose. UTP + D-Glucose 1-phosphate <=> Diphosphate + UDP-glucose (R00289, EC 2.7.7.9). Catalysed by UTP--glucose-1-phosphate uridylyltransferase: galU (SK095_04100), galU (SK095_08525).

[Phosphatidylethanolamine (PE) biosynthesis, PA => PS => PE (module M00093, complete in this genome)]
1. Phosphatidate <=> CDP-diacylglycerol. CTP + Phosphatidate <=> Diphosphate + CDP-diacylglycerol (R01799, EC 2.7.7.41). Catalysed by phosphatidate cytidylyltransferase: SK095_00160, SK095_14370.
2. CDP-diacylglycerol <=> Phosphatidylserine. CDP-diacylglycerol + L-Serine <=> CMP + Phosphatidylserine (R01800, EC 2.7.8.8). Catalysed by CDP-diacylglycerol---serine O-phosphatidyltransferase: pssA (SK095_12330).
3. Phosphatidylserine <=> Phosphatidylethanolamine. Phosphatidylserine <=> Phosphatidylethanolamine + CO2 (R02055, EC 4.1.1.65). Catalysed by phosphatidylserine decarboxylase: asd (SK095_18730).

[Arginine biosynthesis, ornithine => arginine (module M00844, complete in this genome)]
1. Carbamoyl phosphate + L-Ornithine <=> L-Citrulline. Carbamoyl phosphate + L-Ornithine <=> Orthophosphate + L-Citrulline (R01398, EC 2.1.3.3). Catalysed by ornithine carbamoyltransferase: SK095_02590, argF (SK095_20885).
2. L-Citrulline + L-Aspartate <=> N-(L-Arginino)succinate. ATP + L-Citrulline + L-Aspartate <=> AMP + Diphosphate + N-(L-Arginino)succinate (R01954, EC 6.3.4.5). Catalysed by argininosuccinate synthase: SK095_20915.
3. N-(L-Arginino)succinate <=> L-Arginine + Fumarate. N-(L-Arginino)succinate <=> Fumarate + L-Arginine (R01086, EC 4.3.2.1). Catalysed by argininosuccinate lyase: argH (SK095_15895).

[UDP-QuiNAc biosynthesis, UDP-GlcNAc => UDP-QuiNAc (module M01009, complete in this genome)]
1. UDP-N-acetyl-alpha-D-glucosamine <=> UDP-2-acetamido-4-dehydro-2,6-dideoxyglucose. UDP-N-acetyl-alpha-D-glucosamine <=> UDP-2-acetamido-4-dehydro-2,6-dideoxyglucose + H2O (R10266, EC 4.2.1.135). Catalysed by UDP-N-acetylglucosamine 4,6-dehydratase: SK095_08380, SK095_08505.
2. UDP-2-acetamido-4-dehydro-2,6-dideoxyglucose <=> UDP-2-acetamido-2,6-dideoxy-alpha-D-glucose. UDP-2-acetamido-4-dehydro-2,6-dideoxyglucose + NADPH + H+ <=> UDP-2-acetamido-2,6-dideoxy-alpha-D-glucose + NADP+ (R12556, EC 1.1.1.426). Catalysed by UDP-N-acetyl-alpha-D-quinovosamine dehydrogenase: SK095_08490. Alternatively: UDP-2-acetamido-4-dehydro-2,6-dideoxyglucose + NADH + H+ <=> UDP-2-acetamido-2,6-dideoxy-alpha-D-glucose + NAD+ (R12760, EC 1.1.1.426). Catalysed by UDP-N-acetyl-alpha-D-quinovosamine dehydrogenase: SK095_08490.

[Cysteine biosynthesis, serine => cysteine (module M00021, complete in this genome)]
1. L-Serine <=> O-Acetyl-L-serine. L-Serine + Acetyl-CoA <=> O-Acetyl-L-serine + CoA (R00586, EC 2.3.1.30). Catalysed by serine O-acetyltransferase: epsC (SK095_06380), cysE (SK095_09290), cysE (SK095_19005).
2. O-Acetyl-L-serine + Hydrogen sulfide <=> L-Cysteine. O-Acetyl-L-serine + Hydrogen sulfide <=> L-Cysteine + Acetate (R00897, EC 2.5.1.47). Catalysed by cysteine synthase: cysK (SK095_00485).

[Polyamine biosynthesis, arginine => ornithine => putrescine (module M00134, complete in this genome)]
1. L-Arginine <=> L-Ornithine. L-Arginine + H2O <=> L-Ornithine + Urea (R00551, EC 3.5.3.1). Catalysed by arginase: rocF (SK095_12135).
2. L-Ornithine <=> Putrescine. L-Ornithine <=> Putrescine + CO2 (R00670, EC 4.1.1.17). Catalysed by ornithine decarboxylase: speC (SK095_04790), SK095_10995.

[Glutathione biosynthesis, glutamate => glutathione (module M00118, complete in this genome)]
1. L-Glutamate <=> gamma-L-Glutamyl-L-cysteine. ATP + L-Glutamate + L-Cysteine <=> ADP + Orthophosphate + gamma-L-Glutamyl-L-cysteine (R00894, EC 6.3.2.2). Catalysed by glutamate---cysteine ligase: gshA (SK095_17620).
2. gamma-L-Glutamyl-L-cysteine <=> Glutathione. ATP + gamma-L-Glutamyl-L-cysteine + Glycine <=> ADP + Orthophosphate + Glutathione (R00497, EC 6.3.2.3). Catalysed by glutathione synthase: gshB (SK095_13400).

[Assimilatory nitrate reduction, nitrate => ammonia (module M00531, complete in this genome)]
1. Nitrate <=> Nitrite. Reaction R00791 or R00794 or R00796 or R00798.
2. Nitrite <=> Ammonia. Ammonia + 3 NAD+ + 2 H2O <=> Nitrite + 3 NADH + 3 H+ (R00787, EC 1.7.1.4). Catalysed by nitrite reductase [NAD(P)H] small subunit: nirD (SK095_01995); nitrite reductase [NAD(P)H] large subunit: nirB (SK095_02000). Alternatively: Ammonia + 3 NADP+ + 2 H2O <=> Nitrite + 3 NADPH + 3 H+ (R00789, EC 1.7.1.4). Catalysed by nitrite reductase [NAD(P)H] small subunit: nirD; nitrite reductase [NAD(P)H] large subunit: nirB.

[Phosphate acetyltransferase-acetate kinase pathway, acetyl-CoA => acetate (module M00579, complete in this genome)]
1. Acetyl-CoA <=> Acetyl phosphate. Acetyl-CoA + Orthophosphate <=> CoA + Acetyl phosphate (R00230, EC 2.3.1.8). Catalysed by phosphate acetyltransferase: pta (SK095_18960).
2. Acetyl phosphate <=> Acetate. ATP + Acetate <=> ADP + Acetyl phosphate (R00315, EC 2.7.2.1). Catalysed by acetate kinase: SK095_18965.

[Proline degradation, proline => glutamate (module M00970, complete in this genome)]
1. L-Proline <=> (S)-1-Pyrroline-5-carboxylate. L-Proline + Quinone <=> (S)-1-Pyrroline-5-carboxylate + Hydroquinone (R01253, EC 1.5.5.2). Catalysed by RHH-type transcriptional regulator, proline utilization regulon repressor / proline dehydrogenase / delta 1-pyrroline-5-carboxylate dehydrogenase: putA (SK095_20775).
2. (S)-1-Pyrroline-5-carboxylate <=> L-Glutamate 5-semialdehyde. L-Glutamate 5-semialdehyde <=> (S)-1-Pyrroline-5-carboxylate + H2O (R03314). Non-enzymatic.
3. L-Glutamate 5-semialdehyde <=> L-Glutamate. L-Glutamate 5-semialdehyde + NADP+ + H2O <=> L-Glutamate + NADPH + H+ (R13148, EC 1.2.1.88). Catalysed by RHH-type transcriptional regulator, proline utilization regulon repressor / proline dehydrogenase / delta 1-pyrroline-5-carboxylate dehydrogenase: putA.

[UDP-GlcA/GalA biosynthesis, UDP-Glc => UDP-GlcA => UDP-GalA (module M00999, complete in this genome)]
1. UDP-glucose <=> UDP-glucuronate. UDP-glucose + H2O + 2 NAD+ <=> UDP-glucuronate + 2 NADH + 2 H+ (R00286, EC 1.1.1.22). Catalysed by UDPglucose 6-dehydrogenase: SK095_08425, SK095_19795.
2. UDP-glucuronate <=> UDP-D-galacturonate (R01385, EC 5.1.3.6). Catalysed by UDP-glucuronate 4-epimerase: SK095_19800.

[beta-Oxidation (module M00087, partly present)]
1. Palmitoyl-CoA <=> trans-Hexadec-2-enoyl-CoA. Reaction R01279.
2. trans-Hexadec-2-enoyl-CoA <=> (S)-3-Hydroxyhexadecanoyl-CoA. (S)-3-Hydroxyhexadecanoyl-CoA <=> trans-Hexadec-2-enoyl-CoA + H2O (R04738, EC 4.2.1.17). Catalysed by enoyl-CoA hydratase: SK095_02190, SK095_03680, paaF (SK095_17010); 3-hydroxyacyl-CoA dehydrogenase / enoyl-CoA hydratase / 3-hydroxybutyryl-CoA epimerase / enoyl-CoA isomerase: fadB (SK095_00800).
3. (S)-3-Hydroxyhexadecanoyl-CoA <=> 3-Oxopalmitoyl-CoA. (S)-3-Hydroxyhexadecanoyl-CoA + NAD+ <=> 3-Oxopalmitoyl-CoA + NADH + H+ (R04737, EC 1.1.1.35). Catalysed by 3-hydroxyacyl-CoA dehydrogenase / enoyl-CoA hydratase / 3-hydroxybutyryl-CoA epimerase / enoyl-CoA isomerase: fadB; 3-hydroxyacyl-CoA dehydrogenase: SK095_03895.
4. 3-Oxopalmitoyl-CoA <=> Tetradecanoyl-CoA + Acetyl-CoA. Tetradecanoyl-CoA + Acetyl-CoA <=> CoA + 3-Oxopalmitoyl-CoA (R03991, EC 2.3.1.16). Catalysed by acetyl-CoA acyltransferase: fadA (SK095_00805), SK095_03305, SK095_03425.
5. Tetradecanoyl-CoA <=> trans-Tetradec-2-enoyl-CoA. Reaction R03990.
6. trans-Tetradec-2-enoyl-CoA <=> (S)-3-Hydroxytetradecanoyl-CoA. (S)-3-Hydroxytetradecanoyl-CoA <=> trans-Tetradec-2-enoyl-CoA + H2O (R04740, EC 4.2.1.17). Catalysed by enoyl-CoA hydratase: SK095_02190, SK095_03680, paaF; 3-hydroxyacyl-CoA dehydrogenase / enoyl-CoA hydratase / 3-hydroxybutyryl-CoA epimerase / enoyl-CoA isomerase: fadB.
7. (S)-3-Hydroxytetradecanoyl-CoA <=> 3-Oxotetradecanoyl-CoA. (S)-3-Hydroxytetradecanoyl-CoA + NAD+ <=> 3-Oxotetradecanoyl-CoA + NADH (R04739, EC 1.1.1.35). Catalysed by 3-hydroxyacyl-CoA dehydrogenase / enoyl-CoA hydratase / 3-hydroxybutyryl-CoA epimerase / enoyl-CoA isomerase: fadB; 3-hydroxyacyl-CoA dehydrogenase: SK095_03895.
8. 3-Oxotetradecanoyl-CoA <=> Lauroyl-CoA + Acetyl-CoA. Lauroyl-CoA + Acetyl-CoA <=> CoA + 3-Oxotetradecanoyl-CoA (R03858, EC 2.3.1.16). Catalysed by acetyl-CoA acyltransferase: fadA, SK095_03305, SK095_03425.
9. Lauroyl-CoA <=> 2-trans-Dodecenoyl-CoA. Reaction R03857.
10. 2-trans-Dodecenoyl-CoA <=> (S)-3-Hydroxydodecanoyl-CoA. (S)-3-Hydroxydodecanoyl-CoA <=> 2-trans-Dodecenoyl-CoA + H2O (R04170, EC 4.2.1.17). Catalysed by enoyl-CoA hydratase: SK095_02190, SK095_03680, paaF; 3-hydroxyacyl-CoA dehydrogenase / enoyl-CoA hydratase / 3-hydroxybutyryl-CoA epimerase / enoyl-CoA isomerase: fadB.
11. (S)-3-Hydroxydodecanoyl-CoA <=> 3-Oxododecanoyl-CoA. (S)-3-Hydroxydodecanoyl-CoA + NAD+ <=> 3-Oxododecanoyl-CoA + NADH + H+ (R04741, EC 1.1.1.35). Catalysed by 3-hydroxyacyl-CoA dehydrogenase / enoyl-CoA hydratase / 3-hydroxybutyryl-CoA epimerase / enoyl-CoA isomerase: fadB; 3-hydroxyacyl-CoA dehydrogenase: SK095_03895.
12. 3-Oxododecanoyl-CoA <=> Decanoyl-CoA + Acetyl-CoA. Decanoyl-CoA + Acetyl-CoA <=> CoA + 3-Oxododecanoyl-CoA (R04742, EC 2.3.1.16). Catalysed by acetyl-CoA acyltransferase: fadA, SK095_03305, SK095_03425.
13. Decanoyl-CoA <=> trans-Dec-2-enoyl-CoA. Reaction R04754.
14. trans-Dec-2-enoyl-CoA <=> (S)-Hydroxydecanoyl-CoA. (S)-Hydroxydecanoyl-CoA <=> trans-Dec-2-enoyl-CoA + H2O (R04744, EC 4.2.1.17). Catalysed by enoyl-CoA hydratase: SK095_02190, SK095_03680, paaF; 3-hydroxyacyl-CoA dehydrogenase / enoyl-CoA hydratase / 3-hydroxybutyryl-CoA epimerase / enoyl-CoA isomerase: fadB.
15. (S)-Hydroxydecanoyl-CoA <=> 3-Oxodecanoyl-CoA. (S)-Hydroxydecanoyl-CoA + NAD+ <=> 3-Oxodecanoyl-CoA + NADH + H+ (R04743, EC 1.1.1.35). Catalysed by 3-hydroxyacyl-CoA dehydrogenase: SK095_03895.
16. 3-Oxodecanoyl-CoA <=> Octanoyl-CoA + Acetyl-CoA. Octanoyl-CoA + Acetyl-CoA <=> CoA + 3-Oxodecanoyl-CoA (R03778, EC 2.3.1.16). Catalysed by acetyl-CoA acyltransferase: fadA, SK095_03305, SK095_03425.
17. Octanoyl-CoA <=> trans-Oct-2-enoyl-CoA. Reaction R03777.
18. trans-Oct-2-enoyl-CoA <=> (S)-3-Hydroxyoctanoyl-CoA. (S)-3-Hydroxyoctanoyl-CoA <=> trans-Oct-2-enoyl-CoA + H2O (R04746, EC 4.2.1.17). Catalysed by enoyl-CoA hydratase: SK095_02190, SK095_03680, paaF; 3-hydroxyacyl-CoA dehydrogenase / enoyl-CoA hydratase / 3-hydroxybutyryl-CoA epimerase / enoyl-CoA isomerase: fadB.
19. (S)-3-Hydroxyoctanoyl-CoA <=> 3-Oxooctanoyl-CoA. (S)-3-Hydroxyoctanoyl-CoA + NAD+ <=> 3-Oxooctanoyl-CoA + NADH + H+ (R04745, EC 1.1.1.35). Catalysed by 3-hydroxyacyl-CoA dehydrogenase / enoyl-CoA hydratase / 3-hydroxybutyryl-CoA epimerase / enoyl-CoA isomerase: fadB; 3-hydroxyacyl-CoA dehydrogenase: SK095_03895.
20. 3-Oxooctanoyl-CoA <=> Hexanoyl-CoA + Acetyl-CoA. Hexanoyl-CoA + Acetyl-CoA <=> CoA + 3-Oxooctanoyl-CoA (R04747, EC 2.3.1.16). Catalysed by acetyl-CoA acyltransferase: fadA, SK095_03305, SK095_03425.
21. Hexanoyl-CoA <=> trans-Hex-2-enoyl-CoA. Reaction R04751.
22. trans-Hex-2-enoyl-CoA <=> (S)-Hydroxyhexanoyl-CoA. (S)-Hydroxyhexanoyl-CoA <=> trans-Hex-2-enoyl-CoA + H2O (R04749, EC 4.2.1.17). Catalysed by enoyl-CoA hydratase: SK095_02190, SK095_03680, paaF; 3-hydroxyacyl-CoA dehydrogenase / enoyl-CoA hydratase / 3-hydroxybutyryl-CoA epimerase / enoyl-CoA isomerase: fadB.
23. (S)-Hydroxyhexanoyl-CoA <=> 3-Oxohexanoyl-CoA. (S)-Hydroxyhexanoyl-CoA + NAD+ <=> 3-Oxohexanoyl-CoA + NADH + H+ (R04748, EC 1.1.1.35). Catalysed by 3-hydroxyacyl-CoA dehydrogenase / enoyl-CoA hydratase / 3-hydroxybutyryl-CoA epimerase / enoyl-CoA isomerase: fadB; 3-hydroxyacyl-CoA dehydrogenase: SK095_03895.
24. 3-Oxohexanoyl-CoA <=> Butanoyl-CoA + Acetyl-CoA. Acetyl-CoA + Butanoyl-CoA <=> CoA + 3-Oxohexanoyl-CoA (R01177, EC 2.3.1.16, 2.3.1.9). Catalysed by acetyl-CoA C-acetyltransferase: SK095_02185, SK095_02725, SK095_03865, SK095_03900, SK095_18795; acetyl-CoA acyltransferase: fadA, SK095_03305, SK095_03425.
25. Butanoyl-CoA <=> Crotonoyl-CoA. Reaction R01175.
26. Crotonoyl-CoA <=> (S)-3-Hydroxybutanoyl-CoA. (S)-3-Hydroxybutanoyl-CoA <=> Crotonoyl-CoA + H2O (R03026, EC 4.2.1.17). Catalysed by enoyl-CoA hydratase: SK095_02190, SK095_03680, paaF; 3-hydroxyacyl-CoA dehydrogenase / enoyl-CoA hydratase / 3-hydroxybutyryl-CoA epimerase / enoyl-CoA isomerase: fadB.
27. (S)-3-Hydroxybutanoyl-CoA <=> Acetoacetyl-CoA. (S)-3-Hydroxybutanoyl-CoA + NAD+ <=> Acetoacetyl-CoA + NADH + H+ (R01975, EC 1.1.1.35). Catalysed by 3-hydroxyacyl-CoA dehydrogenase / enoyl-CoA hydratase / 3-hydroxybutyryl-CoA epimerase / enoyl-CoA isomerase: fadB; 3-hydroxyacyl-CoA dehydrogenase: SK095_03895.
28. Acetoacetyl-CoA <=> Acetyl-CoA. 2 Acetyl-CoA <=> CoA + Acetoacetyl-CoA (R00238, EC 2.3.1.16, 2.3.1.9). Catalysed by acetyl-CoA C-acetyltransferase: SK095_02185, SK095_02725, SK095_03865, SK095_03900, SK095_18795; acetyl-CoA acyltransferase: fadA, SK095_03305, SK095_03425.

[Cobalamin biosynthesis, anaerobic, uroporphyrinogen III => sirohydrochlorin => cobyrinate a,c-diamide (module M00924, partly present)]
1. Uroporphyrinogen III <=> Precorrin 2. Reaction R03194 (cysG, cobA, SK095_15920), as in step 6 of module M00846.
2. Precorrin 2 <=> Sirohydrochlorin. Reaction R03947 (cysG), as in step 7 of module M00846.
3. Sirohydrochlorin <=> Cobalt-sirohydrochlorin. Reaction R05807.
4. Cobalt-sirohydrochlorin <=> Cobalt-factor III. Cobalt-sirohydrochlorin + S-Adenosyl-L-methionine <=> Cobalt-factor III + S-Adenosyl-L-homocysteine (R05808, EC 2.1.1.151). Catalysed by precorrin-2/cobalt-factor-2 C20-methyltransferase: SK095_03330.
5. Cobalt-factor III <=> Cobalt-precorrin 4. S-Adenosyl-L-methionine + Cobalt-factor III + Reduced acceptor <=> S-Adenosyl-L-homocysteine + Cobalt-precorrin 4 + Acceptor (R11580, EC 2.1.1.272). Catalysed by cobalt-precorrin 5A hydrolase / cobalt-factor III methyltransferase / precorrin-3B C17-methyltransferase: cobJ (SK095_03325).
6. Cobalt-precorrin 4 <=> Cobalt-precorrin 5A. Cobalt-precorrin 4 + S-Adenosyl-L-methionine <=> Cobalt-precorrin 5A + S-Adenosyl-L-homocysteine (R05810, EC 2.1.1.271). Catalysed by precorrin-4/cobalt-precorrin-4 C11-methyltransferase: cobM (SK095_03410).
7. Cobalt-precorrin 5A <=> Cobalt-precorrin 5B. Cobalt-precorrin 5A + H2O <=> Cobalt-precorrin 5B + Acetaldehyde (R07772, EC 3.7.1.12). Catalysed by cobalt-precorrin 5A hydrolase: SK095_03405; cobalt-precorrin 5A hydrolase / cobalt-factor III methyltransferase / precorrin-3B C17-methyltransferase: cobJ.
8. Cobalt-precorrin 5B <=> Cobalt-precorrin 6. Cobalt-precorrin 5B + S-Adenosyl-L-methionine <=> Cobalt-precorrin 6 + S-Adenosyl-L-homocysteine (R07773, EC 2.1.1.195). Catalysed by cobalt-precorrin-5B (C1)-methyltransferase: SK095_03350.
9. Cobalt-precorrin 6 <=> Cobalt-dihydro-precorrin 6. Cobalt-precorrin 6 + NADH + H+ <=> Cobalt-dihydro-precorrin 6 + NAD+ (R05812, EC 1.3.1.106). Catalysed by precorrin-6A/cobalt-precorrin-6A reductase: SK095_03355.
10. Cobalt-dihydro-precorrin 6 <=> Cobalt-precorrin 7. Cobalt-dihydro-precorrin 6 + S-Adenosyl-L-methionine <=> Cobalt-precorrin 7 + S-Adenosyl-L-homocysteine + CO2 (R07774, EC 2.1.1.196). Catalysed by precorrin-6B C5,15-methyltransferase / cobalt-precorrin-6B C5,C15-methyltransferase: cbiE (SK095_03345).
11. Cobalt-precorrin 7 <=> Cobalt-precorrin 8. Cobalt-precorrin 7 + S-Adenosyl-L-methionine <=> Cobalt-precorrin 8 + S-Adenosyl-L-homocysteine (R07775, EC 2.1.1.289). Catalysed by precorrin-6B C5,15-methyltransferase / cobalt-precorrin-6B C5,C15-methyltransferase: cbiE.
12. Cobalt-precorrin 8 <=> Cobyrinate (R05814, EC 5.4.99.60). Catalysed by precorrin-8X/cobalt-precorrin-8 methylmutase: SK095_03335.
13. Cobyrinate <=> Cob(II)yrinate a,c diamide. Cobyrinate + 2 L-Glutamine + 2 ATP + 2 H2O <=> Cob(II)yrinate a,c diamide + 2 L-Glutamate + 2 ADP + 2 Orthophosphate (R05815, EC 6.3.5.11). Catalysed by cobyrinic acid a,c-diamide synthase: SK095_21520.

[Tetrahydrofolate biosynthesis, GTP => THF (module M00126, partly present)]
1. GTP <=> Formamidopyrimidine nucleoside triphosphate. Reaction R00428 (folE, folE2), as in step 1 of module M00988.
2. Formamidopyrimidine nucleoside triphosphate <=> 2,5-Diaminopyrimidine nucleoside triphosphate. Reaction R05046 (folE, folE2), as in step 2 of module M00988.
3. 2,5-Diaminopyrimidine nucleoside triphosphate <=> 2,5-Diamino-6-(5'-triphosphoryl-3',4'-trihydroxy-2'-oxopentyl)-amino-4-oxopyrimidine. Reaction R05048 (folE, folE2), as in step 3 of module M00988.
4. 2,5-Diamino-6-(5'-triphosphoryl-3',4'-trihydroxy-2'-oxopentyl)-amino-4-oxopyrimidine <=> 7,8-Dihydroneopterin 3'-triphosphate. Reaction R04639 (folE, folE2), as in step 4 of module M00988.
5. 7,8-Dihydroneopterin 3'-triphosphate <=> Dihydroneopterin phosphate. Reaction R04638.
6. Dihydroneopterin phosphate <=> 7,8-Dihydroneopterin. Reaction R04621.
7. 7,8-Dihydroneopterin <=> 6-(Hydroxymethyl)-7,8-dihydropterin. 7,8-Dihydroneopterin <=> Glycolaldehyde + 6-(Hydroxymethyl)-7,8-dihydropterin (R03504, EC 4.1.2.25). Catalysed by 7,8-dihydroneopterin aldolase/epimerase/oxygenase: folB (SK095_16140).
8. 6-(Hydroxymethyl)-7,8-dihydropterin <=> 6-Hydroxymethyl-7,8-dihydropterin diphosphate. ATP + 6-(Hydroxymethyl)-7,8-dihydropterin <=> AMP + 6-Hydroxymethyl-7,8-dihydropterin diphosphate (R03503, EC 2.7.6.3). Catalysed by 2-amino-4-hydroxy-6-hydroxymethyldihydropteridine diphosphokinase: folK (SK095_12445), folK (SK095_16145).
9. From the product of step 7: 6-(Hydroxymethyl)-7,8-dihydropterin <=> Dihydropteroate. 6-(Hydroxymethyl)-7,8-dihydropterin + 4-Aminobenzoate <=> Dihydropteroate + H2O (R03066, EC 2.5.1.15). Catalysed by dihydropteroate synthase: folP (SK095_12550).
10. From the product of step 8: 6-Hydroxymethyl-7,8-dihydropterin diphosphate <=> Dihydropteroate. 6-Hydroxymethyl-7,8-dihydropterin diphosphate + 4-Aminobenzoate <=> Diphosphate + Dihydropteroate (R03067, EC 2.5.1.15). Catalysed by dihydropteroate synthase: folP.
11. Dihydropteroate <=> Dihydrofolate. ATP + Dihydropteroate + L-Glutamate <=> ADP + Orthophosphate + Dihydrofolate (R02237, EC 6.3.2.12, 6.3.2.17). Catalysed by dihydrofolate synthase / folylpolyglutamate synthase: folC (SK095_09085).
12. Dihydrofolate <=> Tetrahydrofolate. Tetrahydrofolate + NAD+ <=> Dihydrofolate + NADH + H+ (R00936, EC 1.5.1.3). Catalysed by dihydrofolate reductase: SK095_17260; dihydromonapterin reductase / dihydrofolate reductase: folM (SK095_11240). Alternatively: Tetrahydrofolate + NADP+ <=> Dihydrofolate + NADPH + H+ (R00939, EC 1.5.1.3). Catalysed by dihydrofolate reductase: SK095_17260; dihydromonapterin reductase / dihydrofolate reductase: folM.

[Pentose phosphate pathway (Pentose phosphate cycle) (module M00004, partly present)]
1. beta-D-Glucose 6-phosphate <=> D-Glucono-1,5-lactone 6-phosphate. Reaction R02736 (zwf), as in step 1 of module M00008. Alternatively: beta-D-Glucose 6-phosphate + NAD+ <=> D-Glucono-1,5-lactone 6-phosphate + NADH + H+ (R10907, EC 1.1.1.363). Catalysed by glucose-6-phosphate 1-dehydrogenase: zwf.
2. D-Glucono-1,5-lactone 6-phosphate <=> 6-Phospho-D-gluconate. Reaction R02035 (SK095_09185), as in step 2 of module M00008.
3. 6-Phospho-D-gluconate <=> D-Ribulose 5-phosphate. Reaction R01528 or R10221.
4. D-Ribulose 5-phosphate <=> D-Xylulose 5-phosphate. Reaction R01529 (rpe), as in step 4 of module M00007.
5. From the product of step 3: D-Ribulose 5-phosphate <=> D-Ribose 5-phosphate. Reaction R01056 (rpiA), as in step 5 of module M00007.
6. D-Ribose 5-phosphate + D-Xylulose 5-phosphate <=> Sedoheptulose 7-phosphate + D-Glyceraldehyde 3-phosphate. Reaction R01641 (tkt), as in step 3 of module M00007.
7. Sedoheptulose 7-phosphate + D-Glyceraldehyde 3-phosphate <=> D-Erythrose 4-phosphate + D-Fructose 6-phosphate. Reaction R08575 (tal), as in step 2 of module M00007.
8. D-Erythrose 4-phosphate + D-Xylulose 5-phosphate <=> D-Fructose 6-phosphate + D-Glyceraldehyde 3-phosphate. Reaction R01067 (tkt), as in step 1 of module M00007.
9. D-Fructose 6-phosphate <=> alpha-D-Glucose 6-phosphate. Reaction R13199 (pgi), as in step 2 of module M00001.
10. alpha-D-Glucose 6-phosphate <=> beta-D-Glucose 6-phosphate (R02739, EC 5.1.3.15, 5.3.1.9). Catalysed by glucose-6-phosphate 1-epimerase: SK095_15305; glucose-6-phosphate isomerase: pgi.

[Heme biosynthesis, plants and bacteria, glutamate => heme (module M00121, partly present)]
1. L-Glutamate <=> L-Glutamyl-tRNA(Glu). tRNA(Glu) + L-Glutamate + ATP <=> L-Glutamyl-tRNA(Glu) + Diphosphate + AMP (R05578, EC 6.1.1.17). Catalysed by glutamyl-tRNA synthetase: gltX (SK095_09235).
2. L-Glutamyl-tRNA(Glu) <=> (S)-4-Amino-5-oxopentanoate. Reaction R04109 (hemA), as in step 1 of module M00846.
3. (S)-4-Amino-5-oxopentanoate <=> 5-Aminolevulinate. Reaction R02272 (hemL, SK095_14110), as in step 2 of module M00846.
4. 5-Aminolevulinate <=> Porphobilinogen. Reaction R00036 (hemB), as in step 3 of module M00846.
5. Porphobilinogen <=> Hydroxymethylbilane. Reaction R00084 (hemC), as in step 4 of module M00846.
6. Hydroxymethylbilane <=> Uroporphyrinogen III. Reaction R03165 (SK095_15915), as in step 5 of module M00846.
7. Uroporphyrinogen III <=> Coproporphyrinogen III. Uroporphyrinogen III <=> Coproporphyrinogen III + 4 CO2 (R03197, EC 4.1.1.37). Catalysed by uroporphyrinogen decarboxylase: hemE (SK095_18390).
8. Coproporphyrinogen III <=> Protoporphyrinogen IX. Coproporphyrinogen III + Oxygen <=> Protoporphyrinogen IX + 2 CO2 + 2 H2O (R03220, EC 1.3.3.3). Catalysed by coproporphyrinogen III oxidase: hemF (SK095_14710). Alternatively: Coproporphyrinogen III + 2 S-Adenosyl-L-methionine <=> Protoporphyrinogen IX + 2 CO2 + 2 L-Methionine + 2 5'-Deoxyadenosine (R06895, EC 1.3.98.3). Catalysed by oxygen-independent coproporphyrinogen III oxidase: hemN (SK095_08220).
9. Protoporphyrinogen IX <=> Protoporphyrin. Reaction R03222 or R09489 or R12605.
10. Protoporphyrin <=> Heme. Protoporphyrin + Fe2+ <=> Heme + 2 H+ (R00310, EC 4.98.1.1). Catalysed by protoporphyrin/coproporphyrin ferrochelatase: hemH (SK095_12030).

[Cobalamin biosynthesis, aerobic, uroporphyrinogen III => precorrin 2 => cobyrinate a,c-diamide (module M00925, partly present)]
1. Uroporphyrinogen III <=> Precorrin 2. Reaction R03194 (cysG, cobA, SK095_15920), as in step 6 of module M00846.
2. Precorrin 2 <=> Precorrin 3A. S-Adenosyl-L-methionine + Precorrin 2 <=> S-Adenosyl-L-homocysteine + Precorrin 3A + H+ (R03948, EC 2.1.1.130). Catalysed by precorrin-2/cobalt-factor-2 C20-methyltransferase: SK095_03330.
3. Precorrin 3A <=> Precorrin 3B. Precorrin 3A + Oxygen + NADH + H+ <=> Precorrin 3B + NAD+ + H2O (R05217, EC 1.14.13.83). Catalysed by precorrin-3B synthase: cobG (SK095_03340).
